2702.147 (emmamglass/Gardnerella_Pangenome): Exchange and demand reactions
Organism: Gardnerella vaginalis
48 reactions.

Boundary reactions, extracellular, both ways: ps_BS; Na+; TPP; L-Histidine; Manganese(IV) oxide; Mg; L-met-L-ala; Ca2+; K+; Co3+; 3MOP; Dethiobiotin; Tetrathionate; Cl-; Squalene 2,3-oxide; fe3; 4MOP; FADH2; H+; O2; methymenaquinol 7; Phosphate; Ubiquinol-8; L-Alanine; L-Arginine; L-Asparagine; L-Aspartate; L-Cysteine; L-Glutamine; L-Glutamate; Glycine; L-Isoleucine; L-Leucine; L-Lysine; L-Methionine; L-Phenylalanine; L-Proline; L-Serine; L-Threonine; L-Tryptophan; L-Tyrosine; L-Valine; D-Glucose; Co2+; Mn2+; Fe2+; Sulfite.

Boundary reactions, cytosol, leaves the system: Biomass.